A KEGG organism pathway
Organism: Microbacterium sp. BDGP8 (Prokaryotes > Bacteria > Actinomycetota > Microbacterium)
Projected from a reference pathway through KEGG orthologs, so not all of it need apply to this organism.
Only part of this genome's gene assignments is listed here.

Reaction sequence 1 (genes listed for only part of it)
(1) 5-Phospho-alpha-D-ribose 1-diphosphate <=> 1-(5-Phospho-D-ribosyl)-ATP. 1-(5-Phospho-D-ribosyl)-ATP + Diphosphate <=> ATP + 5-Phospho-alpha-D-ribose 1-diphosphate (R01071, EC 2.4.2.17). Catalysed by ATP phosphoribosyltransferase: hisG (P6897_08655).
(2) 1-(5-Phospho-D-ribosyl)-ATP => Phosphoribosyl-AMP. Reaction R04035.
(3) Phosphoribosyl-AMP => 5-(5-Phospho-D-ribosylaminoformimino)-1-(5-phosphoribosyl)-imidazole-4-carboxamide. Phosphoribosyl-AMP + H2O <=> 5-(5-Phospho-D-ribosylaminoformimino)-1-(5-phosphoribosyl)-imidazole-4-carboxamide (R04037, EC 3.5.4.19). Catalysed by phosphoribosyl-AMP cyclohydrolase: hisI (P6897_08645).
(4) 5-(5-Phospho-D-ribosylaminoformimino)-1-(5-phosphoribosyl)-imidazole-4-carboxamide => N-(5'-Phospho-D-1'-ribulosylformimino)-5-amino-1-(5''-phospho-D-ribosyl)-4-imidazolecarboxamide. Reaction R04640.
(5) N-(5'-Phospho-D-1'-ribulosylformimino)-5-amino-1-(5''-phospho-D-ribosyl)-4-imidazolecarboxamide => D-erythro-1-(Imidazol-4-yl)glycerol 3-phosphate. N-(5'-Phospho-D-1'-ribulosylformimino)-5-amino-1-(5''-phospho-D-ribosyl)-4-imidazolecarboxamide + L-Glutamine <=> D-erythro-1-(Imidazol-4-yl)glycerol 3-phosphate + 1-(5'-Phosphoribosyl)-5-amino-4-imidazolecarboxamide + L-Glutamate (R04558, EC 4.3.2.10). Catalysed by imidazole glycerol-phosphate synthase subunit HisH: hisH (P6897_05135).
(6) D-erythro-1-(Imidazol-4-yl)glycerol 3-phosphate => 3-(Imidazol-4-yl)-2-oxopropyl phosphate. Reaction R03457.
(7) 3-(Imidazol-4-yl)-2-oxopropyl phosphate <=> L-Histidinol phosphate. Reaction R03243.
(8) L-Histidinol phosphate => L-Histidinol. L-Histidinol phosphate + H2O <=> L-Histidinol + Orthophosphate (R03013, EC 3.1.3.15). Catalysed by histidinol-phosphatase: P6897_07310.
(9) L-Histidinol => L-Histidinal. L-Histidinol + NAD+ <=> L-Histidinal + NADH + H+ (R03012, EC 1.1.1.23). Catalysed by histidinol dehydrogenase: hisD (P6897_06100).
(10) L-Histidinal => L-Histidine. L-Histidinal + H2O + NAD+ <=> L-Histidine + NADH + H+ (R01163, EC 1.1.1.23). Catalysed by histidinol dehydrogenase: hisD.

Name of this pathway: Histidine metabolism - Microbacterium sp. BDGP8
KEGG pathway mibd00340
Class: Metabolism > Amino acid metabolism

Modules complete in this genome
* Histidine biosynthesis, PRPP => histidine (M00026)
